Pathway: Carotenoid biosynthesis - Pseudomonas sp. CCOS 191
KEGG pathway psec00906
Organism: Pseudomonas sp. CCOS 191 (Prokaryotes > Bacteria > other Gammaproteobacteria > Pseudomonas)
Projected from a reference pathway through KEGG orthologs, so not all of it need apply to this organism.
Class: Metabolism > Metabolism of terpenoids and polyketides

Zeaxanthin biosynthesis, lycopene => beta-carotene => zeaxanthin (module M01045, partly present)
Step 1: Lycopene => gamma-Carotene. Reaction R05341. No gene is listed for this step.
Step 2: gamma-Carotene => beta-Carotene. Reaction R03824. No gene is listed for this step.
Step 3: beta-Carotene => beta-Cryptoxanthin. beta-Carotene + 2 Reduced ferredoxin + H+ + Oxygen <=> beta-Cryptoxanthin + 2 Oxidized ferredoxin + H2O (R07558, EC 1.14.15.24). Catalysed by beta-carotene 3-hydroxylase: CCOS191_2477.
Step 4: beta-Cryptoxanthin => Zeaxanthin. beta-Cryptoxanthin + 2 Reduced ferredoxin + H+ + Oxygen <=> Zeaxanthin + 2 Oxidized ferredoxin + H2O (R07559, EC 1.14.15.24). Catalysed by beta-carotene 3-hydroxylase: CCOS191_2477.

Further reactions
alpha-Carotene => Zeinoxanthin. alpha-Carotene + 2 Reduced ferredoxin + H+ + Oxygen <=> Zeinoxanthin + 2 Oxidized ferredoxin + H2O (R07530, EC 1.14.15.24). Catalysed by beta-carotene 3-hydroxylase: CCOS191_2477.
Canthaxanthin => Phoenicoxanthin. Canthaxanthin + 2 Reduced ferredoxin + H+ + Oxygen <=> Phoenicoxanthin + 2 Oxidized ferredoxin + H2O (R07568, EC 1.14.15.24). Catalysed by beta-carotene 3-hydroxylase: CCOS191_2477.
Phoenicoxanthin => Astaxanthin. Phoenicoxanthin + 2 Reduced ferredoxin + H+ + Oxygen <=> Astaxanthin + 2 Oxidized ferredoxin + H2O (R07572, EC 1.14.15.24). Catalysed by beta-carotene 3-hydroxylase: CCOS191_2477.
alpha-Cryptoxanthin => Lutein. alpha-Cryptoxanthin + 2 Reduced ferredoxin + H+ + Oxygen <=> Lutein + 2 Oxidized ferredoxin + H2O (R07851, EC 1.14.15.24). Catalysed by beta-carotene 3-hydroxylase: CCOS191_2477.
Echinenone => 3'-Hydroxyechinenone. Echinenone + 2 Reduced ferredoxin + H+ + Oxygen <=> 3'-Hydroxyechinenone + 2 Oxidized ferredoxin + H2O (R07561, EC 1.14.15.24). Catalysed by beta-carotene 3-hydroxylase: CCOS191_2477.
3'-Hydroxyechinenone => Adonixanthin. 3'-Hydroxyechinenone + 2 Reduced ferredoxin + H+ + Oxygen <=> Adonixanthin + 2 Oxidized ferredoxin + H2O (R07569, EC 1.14.15.24). Catalysed by beta-carotene 3-hydroxylase: CCOS191_2477.
Echinenone => 3-Hydroxyechinenone. Echinenone + 2 Reduced ferredoxin + H+ + Oxygen <=> 3-Hydroxyechinenone + 2 Oxidized ferredoxin + H2O (R07562, EC 1.14.15.24). Catalysed by beta-carotene 3-hydroxylase: CCOS191_2477.
3-Hydroxyechinenone => Adonixanthin. 3-Hydroxyechinenone + 2 Reduced ferredoxin + H+ + Oxygen <=> Adonixanthin + 2 Oxidized ferredoxin + H2O (R07570, EC 1.14.15.24). Catalysed by beta-carotene 3-hydroxylase: CCOS191_2477.
